Thiamine metabolism in Saccharomyces cerevisiae S288C
Subsystem of DBVPG1788 (cdanielmachado/yeast_36_strains), a genome-scale metabolic model of Saccharomyces cerevisiae S288C. It holds 9 reactions and 2 genes.
The model file names no subsystems; reactions are grouped by the subsystem or pathway that their identifiers have in BiGG, VMH, KEGG or MetaCyc, so a group may be only a fragment of its pathway.

reaction | equation | compartment | EC | gene rule | PMID
AHMMPS: 4 amino 5 hydroxymethyl 2 methylpyrimidine synthetase | 5-amino-1-(5-phospho-D-ribosyl)imidazole + 2 H+ → 4-Amino-5-hydroxymethyl-2-methylpyrimidine + Glycolaldehyde + Phosphate | cytosol | - | - | -
THMDPe: Thiamin diphosphatase  extracellular | 2 H2O + Thiamine diphosphate → H+ + 2 Phosphate + Thiamin | extracellular space | 3.1.3.2 | PHO3 [YBR092C] | -
THMP: Thiamin phosphatase | H2O + Thiamin monophosphate → Phosphate + Thiamin | cytosol | 3.1.3.2 | - | -
TMDPK: Thiamine diphosphokinase | ATP + Thiamin → AMP + H+ + Thiamine diphosphate | cytosol | 2.7.6.2 | THI80 [YOR143C] | -
TMDPPK: Thiamine diphosphate kinase | ATP + Thiamine diphosphate → ADP + Thiamin triphosphate | cytosol | 2.7.4.15, 2.7.6.2 | THI80 [YOR143C] | -
TMN: Thiaminase | H2O + Thiamin → 4-Amino-5-hydroxymethyl-2-methylpyrimidine + 4-Methyl-5-(2-hydroxyethyl)-thiazole + H+ | cytosol | 3.5.99.2 | - | -
THMPe: Thiamin phosphatase  extracellular | H2O + Thiamin monophosphate → Phosphate + Thiamin | extracellular space | 3.1.3.2 | PHO3 [YBR092C] | -
THZPSN1_SC: Thiazole phosphate synthesis  xylulose 5 phosphate   yeast specific | O Acetyl L homoserine + L-Cysteine + Glycine + H+ + D-Xylulose 5-phosphate → 4-Aminobutanoate + 4-Methyl-5-(2-phosphoethyl)-thiazole + Acetate + CO2 + 3 H2O + Ammonium + Pyruvate | cytosol | - | - | -
THZPSN2_SC: Thiazole phosphate synthesis  ribose 5 phosphate   yeast specifc | O Acetyl L homoserine + L-Cysteine + Glycine + H+ + Alpha-D-Ribose 5-phosphate → 4-Aminobutanoate + 4-Methyl-5-(2-phosphoethyl)-thiazole + Acetate + CO2 + 3 H2O + Ammonium + Pyruvate | cytosol | - | - | -